biotin biosynthesis I in Psychrobacter cryohalolentis
Subsystem of Psychrobacter_cryohalolentis_S24_bc20_testmultiplegenomes (TheMEMOLab/SalmonMicrobialGenomeAtlas_SMGA), a genome-scale metabolic model of Psychrobacter cryohalolentis. It holds 8 reactions and 6 genes.
The model file names no subsystems; reactions are grouped by the subsystem or pathway that their identifiers have in BiGG, VMH, KEGG or MetaCyc, so a group may be only a fragment of its pathway.

1. biotin synthase (R_rxn17731), EC 2.8.1.6
   2 S-Adenosyl-L-methionine + L-Cysteine + Dethiobiotin => 2 L-Methionine + L-Alanine + Biotin + 2 5'-Deoxyadenosine  (cytosol)
   Genes: Psychrobacter_cryohalolentis_S24_bc20__testmultiplegenomes.RAST.CDS.2328

2. 3 oxo glutaryl acp methyl ester synthase (R_rxn47768)
   Malonyl-[acyl-carrier protein] + Malonyl-acp-methyl-ester <=> CO2 + ACP + 3-Ketoglutaryl-ACP-methyl-ester  (cytosol)
   Genes: Psychrobacter_cryohalolentis_S24_bc20__testmultiplegenomes.RAST.CDS.2370 or Psychrobacter_cryohalolentis_S24_bc20__testmultiplegenomes.RAST.CDS.2461

3. 3 oxo glutaryl acp methyl ester reductase (R_rxn21857), EC 1.1.1.100
   H+ + NADPH + 3-Ketoglutaryl-ACP-methyl-ester <=> NADP+ + 3-Hydroxyglutaryl-ACP-methyl-ester  (cytosol)
   Genes: Psychrobacter_cryohalolentis_S24_bc20__testmultiplegenomes.RAST.CDS.582

4. RXN 11477c (R_rxn21858), EC 4.2.1.59
   3-Hydroxyglutaryl-ACP-methyl-ester => H2O + Enoylglutaryl-ACP-methyl-esters  (cytosol)
   Genes: Psychrobacter_cryohalolentis_S24_bc20__testmultiplegenomes.RAST.CDS.1849

5. RXN 11478c (R_rxn21859), EC 1.3.1.10
   H+ + NADPH + Enoylglutaryl-ACP-methyl-esters <=> NADP+ + Glutaryl-ACP-methyl-esters  (cytosol)
   Genes: Psychrobacter_cryohalolentis_S24_bc20__testmultiplegenomes.RAST.CDS.1550

6. RXN 11479c (R_rxn21860), EC 2.3.1.41
   Malonyl-[acyl-carrier protein] + Glutaryl-ACP-methyl-esters => CO2 + ACP + 3-Ketopimeloyl-ACP-methyl-esters  (cytosol)
   Genes: Psychrobacter_cryohalolentis_S24_bc20__testmultiplegenomes.RAST.CDS.2370

7. 3 oxo pimeloyl acp methyl ester reductase (R_rxn21861), EC 1.1.1.100
   H+ + NADPH + 3-Ketopimeloyl-ACP-methyl-esters <=> NADP+ + 3-hydroxypimeloyl-ACP-methyl-esters  (cytosol)
   Genes: Psychrobacter_cryohalolentis_S24_bc20__testmultiplegenomes.RAST.CDS.582

8. RXN 11481c (R_rxn21862), EC 4.2.1.59
   3-hydroxypimeloyl-ACP-methyl-esters => H2O + Enoylpimeloyl-ACP-methyl-esters  (cytosol)
   Genes: Psychrobacter_cryohalolentis_S24_bc20__testmultiplegenomes.RAST.CDS.1849

Genes: Psychrobacter_cryohalolentis_S24_bc20__testmultiplegenomes.RAST.CDS.2328, Psychrobacter_cryohalolentis_S24_bc20__testmultiplegenomes.RAST.CDS.582, Psychrobacter_cryohalolentis_S24_bc20__testmultiplegenomes.RAST.CDS.1849, Psychrobacter_cryohalolentis_S24_bc20__testmultiplegenomes.RAST.CDS.1550, Psychrobacter_cryohalolentis_S24_bc20__testmultiplegenomes.RAST.CDS.2370, Psychrobacter_cryohalolentis_S24_bc20__testmultiplegenomes.RAST.CDS.2461